One subsystem of Lactobacillus paucivorans strain DSM 22467 (Tjmoutinho/Lactobacillus), a genome-scale metabolic model of Levilactobacillus paucivorans: 7 reactions and 8 genes.
The model file names no subsystems; reactions are grouped by the subsystem or pathway that their identifiers have in BiGG, VMH, KEGG or MetaCyc, so a group may be only a fragment of its pathway.

1. ATP:thiamine diphosphotransferase, EC 2.7.6.2
   ATP + Thiamin <=> AMP + TPP + H+  (cytosol)
   Genes: 616990_._3_._peg_._1043

2. ATP:thiamin-phosphate phosphotransferase, EC 2.7.4.16
   ATP + H+ + Thiamine phosphate <=> ADP + TPP  (cytosol)
   Genes: 616990_._3_._peg_._1451

3. Thiamin hydrolase, EC 3.5.99.2
   H2O + Thiamin => H+ + Toxopyrimidine + 4-Methyl-5--2-hydroxyethyl-thiazole  (cytosol)
   Genes: 616990_._3_._peg_._2265 or 616990_._3_._peg_._82

4. ATP:4-amino-5-hydroxymethyl-2-methylpyrimidine 5-phosphotransferase, EC 2.7.1.49
   ATP + Toxopyrimidine <=> ADP + H+ + 4-Amino-5-phosphomethyl-2-methylpyrimidine  (cytosol)
   Genes: 616990_._3_._peg_._1294 or 616990_._3_._peg_._1952

5. ATP:4-amino-2-methyl-5-phosphomethylpyrimidine phosphotransferase, EC 2.7.4.7
   ATP + H+ + 4-Amino-5-phosphomethyl-2-methylpyrimidine <=> ADP + 4-Amino-2-methyl-5-diphosphomethylpyrimidine  (cytosol)
   Genes: 616990_._3_._peg_._1294 or 616990_._3_._peg_._1952

6. 2-methyl-4-amino-5-hydroxymethylpyrimidine-diphosphate:4-methyl-5-(2-phosphoethyl)-thiazole 2-methyl-4-aminopyridine-5-methenyltransferase, EC 2.5.1.3
   4-Methyl-5--2-phosphoethyl-thiazole + 4-Amino-2-methyl-5-diphosphomethylpyrimidine <=> PPi + Thiamine phosphate  (cytosol)
   Genes: 616990_._3_._peg_._1951

7. ATP:4-methyl-5-(2-hydroxyethyl)-thiazole 2-phosphotransferase, EC 2.7.1.50
   ATP + 4-Methyl-5--2-hydroxyethyl-thiazole <=> ADP + H+ + 4-Methyl-5--2-phosphoethyl-thiazole  (cytosol)
   Genes: 616990_._3_._peg_._1953

Subsystem: Thiamine metabolism